A KEGG organism pathway
Organism: Salmonella enterica subsp. enterica serovar Heidelberg B182 (Prokaryotes > Bacteria > Enterobacteria > Salmonella)
Genes are placed on KEGG's reference pathway by orthology. The organism may not use every step.

## Reaction sequence 1
Step 1: Acetyl-CoA <=> Acetyl phosphate. Acetyl-CoA + Orthophosphate <=> CoA + Acetyl phosphate (R00230, EC 2.3.1.8). Catalysed by phosphate acetyltransferase: SU5_02932.
Step 2: Acetyl phosphate <=> Acetate. ATP + Acetate <=> ADP + Acetyl phosphate (R00315, EC 2.7.2.1). Catalysed by acetate kinase: SU5_02931.

## Reaction sequence 2 (genes listed for only part of it)
Step 1: Acetyl-CoA => Pyruvate. 2 Reduced ferredoxin + Acetyl-CoA + CO2 + 2 H+ <=> 2 Oxidized ferredoxin + Pyruvate + CoA (R01196, EC 1.2.7.1). Catalysed by pyruvate-ferredoxin/flavodoxin oxidoreductase: SU5_02262. Alternatively: Pyruvate + CoA + Oxidized flavodoxin <=> Acetyl-CoA + CO2 + Reduced flavodoxin (R10866, EC 1.2.8.1). Catalysed by pyruvate-ferredoxin/flavodoxin oxidoreductase: SU5_02262.
Step 2: Pyruvate => Phosphoenolpyruvate. ATP + Pyruvate + H2O <=> AMP + Phosphoenolpyruvate + Orthophosphate (R00199, EC 2.7.9.2). Catalysed by pyruvate, water dikinase: SU5_01967.
Step 3: Phosphoenolpyruvate => Oxaloacetate. Orthophosphate + Oxaloacetate <=> H2O + Phosphoenolpyruvate + CO2 (R00345, EC 4.1.1.31). Catalysed by phosphoenolpyruvate carboxylase: SU5_0211.
Step 4: Oxaloacetate => (S)-Malate. (S)-Malate + NAD+ <=> Oxaloacetate + NADH + H+ (R00342, EC 1.1.1.37). Catalysed by malate dehydrogenase: SU5_03843.
Step 5: (S)-Malate <=> Fumarate. (S)-Malate <=> Fumarate + H2O (R01082, EC 4.2.1.2). Catalysed by fumarate hydratase D: SU5_02005; fumarate hydratase, class I: SU5_0375, SU5_02079; fumarate hydratase subunit alpha: SU5_01434; fumarate hydratase subunit beta: SU5_01433; fumarate hydratase, class II: SU5_02080.
Step 6: Fumarate <=> Succinate. Quinone + Succinate <=> Hydroquinone + Fumarate (R02164, EC 1.3.5.1). Catalysed by succinate dehydrogenase flavoprotein subunit: SU5_01413; succinate dehydrogenase iron-sulfur subunit: SU5_01414; succinate dehydrogenase cytochrome b subunit: SU5_01411; succinate dehydrogenase membrane anchor subunit: SU5_01412; succinate dehydrogenase flavoprotein subunit: SU5_0417; succinate dehydrogenase iron-sulfur subunit: SU5_0416; succinate dehydrogenase subunit C: SU5_0415; succinate dehydrogenase subunit D: SU5_0414.
Step 7: Succinate => Succinyl-CoA. ATP + Succinate + CoA <=> ADP + Orthophosphate + Succinyl-CoA (R00405, EC 6.2.1.5). Catalysed by succinyl-CoA synthetase alpha subunit: SU5_01418; succinyl-CoA synthetase beta subunit: SU5_01417.
Step 8: Succinyl-CoA => 2-Oxoglutarate. Reaction R01197. No gene is listed for this step.
Step 9: 2-Oxoglutarate => Isocitrate. Isocitrate + NADP+ <=> 2-Oxoglutarate + CO2 + NADPH + H+ (R00267, EC 1.1.1.42). Catalysed by isocitrate dehydrogenase: SU5_01864.
Step 10: Isocitrate => cis-Aconitate. Isocitrate <=> cis-Aconitate + H2O (R01900, EC 4.2.1.3). Catalysed by aconitate hydratase: SU5_02321; aconitate hydratase 2 / 2-methylisocitrate dehydratase: SU5_0793.
Step 11: cis-Aconitate => Citrate. Citrate <=> cis-Aconitate + H2O (R01325, EC 4.2.1.3). Catalysed by aconitate hydratase: SU5_02321; aconitate hydratase 2 / 2-methylisocitrate dehydratase: SU5_0793.
Step 12: Citrate => (3S)-Citryl-CoA. Reaction R01322. No gene is listed for this step.
Step 13: (3S)-Citryl-CoA => Oxaloacetate + Acetyl-CoA. Reaction R00354. No gene is listed for this step.

## Further reactions
Acetyl-CoA => Malonyl-CoA. ATP + Acetyl-CoA + HCO3- <=> ADP + Orthophosphate + Malonyl-CoA (R00742, EC 6.4.1.2). Catalysed by acetyl-CoA carboxylase, biotin carboxylase subunit: SU5_03864; acetyl-CoA carboxylase carboxyl transferase subunit alpha: SU5_0881; acetyl-CoA carboxylase carboxyl transferase subunit beta: SU5_02961; acetyl-CoA carboxylase biotin carboxyl carrier protein: SU5_03863.
Acetoacetyl-CoA => Acetyl-CoA. 2 Acetyl-CoA <=> CoA + Acetoacetyl-CoA (R00238, EC 2.3.1.9). Catalysed by acetyl-CoA C-acetyltransferase: SU5_03509.
CO2 => Formate. CO2 + Hydrogen <=> Formate (R12754, EC 1.17.98.5). Catalysed by formate dehydrogenase (hydrogenase) / hydrogen-dependent carbon dioxide reductase: SU5_0360, SU5_0359.
10-Formyltetrahydrofolate => 5,10-Methenyltetrahydrofolate. 5,10-Methenyltetrahydrofolate + H2O <=> 10-Formyltetrahydrofolate + H+ (R01655, EC 3.5.4.9). Catalysed by methylenetetrahydrofolate dehydrogenase (NADP+) / methenyltetrahydrofolate cyclohydrolase: SU5_01235.
5,10-Methenyltetrahydrofolate => 5,10-Methylenetetrahydrofolate. 5,10-Methylenetetrahydrofolate + NADP+ <=> 5,10-Methenyltetrahydrofolate + NADPH (R01220, EC 1.5.1.5). Catalysed by methylenetetrahydrofolate dehydrogenase (NADP+) / methenyltetrahydrofolate cyclohydrolase: SU5_01235.
5,10-Methylenetetrahydrofolate => 5-Methyltetrahydrofolate. 5-Methyltetrahydrofolate + NAD+ <=> 5,10-Methylenetetrahydrofolate + NADH + H+ (R07168, EC 1.5.1.54). Catalysed by methylenetetrahydrofolate reductase (NADH): SU5_0204.
Acetate => Acetyl-CoA. ATP + Acetate + CoA <=> AMP + Diphosphate + Acetyl-CoA (R00235, EC 6.2.1.1). Catalysed by acetyl-CoA synthetase: SU5_0348.

This pathway is Carbon fixation pathways in prokaryotes - Salmonella enterica subsp. enterica serovar Heidelberg B182.
KEGG pathway shb00720
Class: Metabolism > Energy metabolism

## Modules complete in this genome
Phosphate acetyltransferase-acetate kinase pathway, acetyl-CoA => acetate (M00579)
